AGORA2 Streptococcus pneumoniae SP14 BS292: Reactions with no subsystem
Organism: Streptococcus pneumoniae SP14 BS292
4 reactions and 5 genes.

1. ATP synthase (four protons for one ATP) (ATPS4), EC 3.6.3.14
   ADP [cytosol] + 4 H+ [extracellular space] + phosphate [cytosol] → ATP [cytosol] + H2O [cytosol] + 3 H+ [cytosol]
   Genes: unknown genes and CGSSP14BS292_RS23245 and CGSSP14BS292_RS23235 and unknown gene and CGSSP14BS292_RS23240 and CGSSP14BS292_RS23230 and CGSSP14BS292_RS23225 and unknown gene

2. Trimethylamine N-oxide reductase (menaquinol 8) (TMAOR1), EC 1.6.6.9
   H+ + Menaquinol 8 + Trimethylamine N-oxide → H2O + Menaquinone 8 + trimethylamine  (cytosol)

3. bio1
   0.0079397 10-Formyltetrahydrofolate + 0.0079397 2-Demethylmenaquinone 8 + 0.0079397 5-Methyltetrahydrofolate + 0.0079397 acyl carrier protein + 0.0018061 Peptidoglycan polymer (n subunits) + 0.0079397 Adenosylcobalamin + 0.0018061 Anteisoheptadecanoyllipoteichoic acid (n=24), linked, unsubstituted + 0.0018061 Anteisoheptadecanoyllipoteichoic acid (n=24), linked, N-acetyl-D-glucosamine + 0.0018061 Anteisoheptadecanoyllipoteichoic acid (n=24), linked, D-alanine substituted + 0.0018061 Anteisoheptadecanoyllipoteichoic acid (n=24), linked, glucose substituted + 0.26756 L-alanine + 0.0079397 S-Adenosyl-L-methionine + 0.1934 L-arginine + 0.14833 L-asparagine + 0.14833 L-aspartate + 41.2914 ATP + 0.0079397 calcium(2+) + 0.0079397 Chloride + 0.0085871 cardiolipin (tetraoctadecanoyl, n-C18:0) + 0.0085871 cardiolipin (14-methyl-hexadecanoyl, anteiso-C17) + 0.0085871 cardiolipin (15-methyl-hexadecanoyl, iso-C17) + 0.0079397 CoA + 0.0079397 Co2+ + 0.026124 CTP + 0.0079397 Cu2+ + 0.056954 L-cysteine + 0.01626 dATP + 0.010616 dCTP + 0.010616 dGTP + DNA replication + 0.01626 dTTP + 0.0079397 FAD + 0.0079397 Fe2+ + 0.0079397 Fe3+ + 0.261 L-glutamine + 0.261 L-glutamate + 0.40933 Glycine + 0.0018061 glycerol teichoic acid (n=45), linked, unsubstituted + 0.0018061 glycerol teichoic acid (n=45), linked, D-ala substituted + 0.0018061 glycerol teichoic acid (n=45), linked, glucose substituted + 0.0079397 Reduced glutathione + 0.042403 GTP + 41.257 H+ + 0.081948 L-histidine + 0.0018061 Isoheptadecanoyllipoteichoic acid (n=24), linked, unsubstituted + 0.0018061 Isoheptadecanoyllipoteichoic acid (n=24), linked, N-acetyl-D-glucosamine + 0.0018061 Isoheptadecanoyllipoteichoic acid (n=24), linked, D-alanine substituted + 0.0018061 Isoheptadecanoyllipoteichoic acid (n=24), linked, glucose substituted + 0.27043 L-isoleucine + 0.0079397 potassium + 0.34746 L-leucine + 0.3237 L-lysine + 0.1135 L-methionine + 0.0079397 magnesium + 0.0079397 Mn2+ + 0.0079397 Menaquinone 8 + 0.0079397 NAD+ + 0.0079397 NADP+ + 0.0085871 phosphatidylethanolamine (dioctadecanoyl, n-C18:0) + 0.0085871 Phosphatidylethanolamine (14-methyl-hexadecanoyl, anteiso-C17) + 0.0085871 Phosphatidylethanolamine (15-methyl-hexadecanoyl, iso-C17) + 0.0085871 Phosphatidylglycerol (dioctadecanoyl, n-C18:0) + 0.0085871 Phosphatidylglycerol (14-methyl-hexadecanoyl, anteiso-C17) + 0.0085871 Phosphatidylglycerol (15-methyl-hexadecanoyl, iso-C17) + 0.17619 L-phenylalanine + 0.0079397 Protoheme + 0.16103 L-proline + Protein biosynthesis + 0.0079397 Putrescine + 0.0079397 Pyridoxal 5-phosphate + 0.0079397 Ubiquinone-8 + 0.0079397 Riboflavin + RNA transcription + 0.21675 L-serine + 0.0079397 Siroheme + 0.0079397 sulfate + 0.0079397 Spermidine + 0.0018061 Stearoyllipoteichoic acid (n=24), linked, unsubstituted + 0.0018061 Stearoyllipoteichoic acid (n=24), linked, N-acetyl-D-glucosamine + 0.0018061 Stearoyllipoteichoic acid (n=24), linked, D-alanine substituted + 0.0018061 Stearoyllipoteichoic acid (n=24), linked, glucose substituted + 0.0018061 minor teichoic acid (acetylgalactosamine glucose phosphate, n=30) + 0.0079397 5,6,7,8-Tetrahydrofolate + 0.0079397 Thiamine diphosphate + 0.18684 L-threonine + 0.054496 L-tryptophan + 0.11104 L-tyrosine + 0.0018061 Undecaprenyl diphosphate + 0.028225 UTP + 0.30772 L-valine + 0.0079397 Zinc → 0.0072242 Peptidoglycan polymer (n-1 subunits) + 41.257 ADP + 0.0079397 apoprotein + Produced biomass + 0.0079397 Cobinamide + 0.0079397 5,6-Dimethylbenzimidazole + 45.354 H2O + 41.2491 phosphate + 0.1849 Diphosphate  (cytosol)

4. Trimethylamine N-oxide reductase (demethylmenaquinol 8) (TMAOR2), EC 1.6.6.9
   2-Demethylmenaquinol 8 + H+ + Trimethylamine N-oxide → 2-Demethylmenaquinone 8 + H2O + trimethylamine  (cytosol)